Glycosphingolipid metabolism in Homo sapiens
Subsystem of ecModel (SysBioChalmers/EnzymeConstrained_humanModels), a genome-scale metabolic model of Homo sapiens. It holds 20 reactions and 75 genes.
The model file names no subsystems; reactions are grouped by the subsystem or pathway that their identifiers have in BiGG, VMH, KEGG or MetaCyc, so a group may be only a fragment of its pathway.

reaction | equation | compartment | EC | gene rule | PMID
arm_HMR_0787: (arm) | glucosylceramide pool + H2O -> pmet_HMR_0787 | lysosome | - | GBA1 or SAPCD1 | -
HMR_0792No1: (No1) | D-galactosyl-N-acylsphingosine [lysosome] + PAPS [lysosome] + 0.000257202 prot_Q99999 [extracellular] -> PAP [lysosome] + sulfatide [lysosome] | several | - | GAL3ST1 | -
arm_HMR_0790: (arm) | H2O + sulfatide -> pmet_HMR_0790 | lysosome | - | ARSD or ARSA or ARSL | -
HMR_0793No1: (No1) | D-galactosyl-N-acylsphingosine [lysosome] + H2O [lysosome] + 0.000182749 prot_P54803 [extracellular] -> ceramide pool [lysosome] + glucose [lysosome] | several | - | GALC | -
HMR_0794No1: (No1) | dehydroepiandrosterone sulfate [cytosol] + H2O [cytosol] + 4.28669e-05 prot_P08842 [extracellular] -> dehydroepiandrosterone [cytosol] + sulfate [cytosol] | several | - | STS | -
arm_HMR_0797: (arm) | H2O + SM pool -> pmet_HMR_0797 | lysosome | - | SMPD3 or SMPD2 or SMPD4 or SMPD1 or ENPP7 | -
arm_HMR_0804: (arm) | globotriaosylceramide + H2O -> pmet_HMR_0804 | lysosome | - | HEXB or HEXD or HEXA | -
arm_HMR_0808: (arm) | globoside + H2O -> pmet_HMR_0808 | lysosome | - | HEXB or HEXD or HEXA | -
arm_HMR_0826: (arm) | GM3 + H2O -> pmet_HMR_0826 | lysosome | - | NEU2 or NEU3 or NEU4 or NEU1 | -
HMR_0832No1: (No1) | GM1 [lysosome] + H2O [lysosome] + 1.90694e-06 prot_P16278 [extracellular] -> galactose [lysosome] + GM2 [lysosome] | several | - | GLB1 | -
HMR_0835: HMR 0835 | GM2 + GM2A -> GM2A-GM2 | lysosome | - | GM2A | -
arm_HMR_0836: (arm) | GM2A-GM2 + H2O -> pmet_HMR_0836 | lysosome | - | HEXB or HEXD or HEXA | -
HMR_0914No1: (No1) | H2O [lysosome] + psychosine [lysosome] + 0.000182749 prot_P54803 [extracellular] -> galactose [lysosome] + sphingosine [lysosome] | several | - | GALC | -
HMR_0919No1: (No1) | ceramide pool [cytosol] + UDP-galactose [cytosol] + 0.0152458 prot_Q16880 [extracellular] -> D-galactosyl-N-acylsphingosine [cytosol] + UDP [cytosol] | several | - | UGT8 | -
arm_HMR_0924: (arm) | D-galactosyl-N-acylsphingosine + UDP-galactose -> pmet_HMR_0924 | cytosol | - | GLT8D1 or B4GALT7 or PIGV or PIGB or POMGNT1 or B4GALT1 or UGGT2 or GALNTL5 or GALNT7 or B4GALT2 or A4GNT or B4GALT6 or PIGZ or GLT8D2 or B4GALT4 or GCNT7 or STT3A or UGGT1 or B4GALNT3 or PIGM or OGT or GBGT1 or B3GNT7 or B4GALT5 or B4GALT3 or B3GALT2 or B3GALNT2 or POGLUT1 or STT3B or B4GALNT2 or MGAT5B or B3GNT2 or B3GALT1 or FUT9 or POFUT3 or QTGAL or B3GNT4 or B3GNT5 or B3GNT8 or B3GNT3 or FUT7 or B4GALNT4 or B3GALT5 or B3GLCT or ENSG00000189366 or FUT4 or POFUT4 or B3GNT6 or GLT6D1 or MGAT4D or B3GNT9 or ALG1L2 | -
HMR_0920No1: (No1) | ceramide pool [Golgi apparatus] + UDP-galactose [Golgi apparatus] + 0.0152458 prot_Q16880 [extracellular] -> D-galactosyl-N-acylsphingosine [Golgi apparatus] + UDP [Golgi apparatus] | several | - | UGT8 | -
arm_HMR_0925: (arm) | D-galactosyl-N-acylsphingosine + UDP-galactose -> pmet_HMR_0925 | Golgi apparatus | - | GLT8D1 or B4GALT7 or PIGV or PIGB or POMGNT1 or B4GALT1 or UGGT2 or GALNTL5 or GALNT7 or B4GALT2 or A4GNT or B4GALT6 or PIGZ or GLT8D2 or B4GALT4 or GCNT7 or STT3A or UGGT1 or B4GALNT3 or PIGM or OGT or GBGT1 or B3GNT7 or B4GALT5 or B4GALT3 or B3GALT2 or B3GALNT2 or POGLUT1 or STT3B or B4GALNT2 or MGAT5B or B3GNT2 or B3GALT1 or FUT9 or POFUT3 or QTGAL or B3GNT4 or B3GNT5 or B3GNT8 or B3GNT3 or FUT7 or B4GALNT4 or B3GALT5 or B3GLCT or ENSG00000189366 or FUT4 or POFUT4 or B3GNT6 or GLT6D1 or MGAT4D or B3GNT9 or ALG1L2 | -
HMR_0921No1: (No1) | ceramide pool [endoplasmic reticulum] + UDP-galactose [endoplasmic reticulum] + 0.0152458 prot_Q16880 [extracellular] -> D-galactosyl-N-acylsphingosine [endoplasmic reticulum] + UDP [endoplasmic reticulum] | several | - | UGT8 | -
arm_HMR_0926: (arm) | glucosylceramide pool + UDP-galactose -> pmet_HMR_0926 | cytosol | - | GLT8D1 or B4GALT7 or PIGV or PIGB or POMGNT1 or B4GALT1 or UGGT2 or GALNTL5 or GALNT7 or B4GALT2 or A4GNT or B4GALT6 or PIGZ or GLT8D2 or B4GALT4 or GCNT7 or STT3A or UGGT1 or B4GALNT3 or PIGM or OGT or GBGT1 or B3GNT7 or B4GALT5 or B4GALT3 or B3GALT2 or B3GALNT2 or POGLUT1 or STT3B or B4GALNT2 or MGAT5B or B3GNT2 or B3GALT1 or FUT9 or POFUT3 or QTGAL or B3GNT4 or B3GNT5 or B3GNT8 or B3GNT3 or FUT7 or B4GALNT4 or B3GALT5 or B3GLCT or ENSG00000189366 or FUT4 or POFUT4 or B3GNT6 or GLT6D1 or MGAT4D or B3GNT9 or ALG1L2 | -
RE2680GNo1: RE2680G (No1) | glucosylceramide pool [Golgi apparatus] + UDP-galactose [Golgi apparatus] + 5.46162e-08 prot_Q9UBX8 [extracellular] -> H+ [Golgi apparatus] + LacCer pool [Golgi apparatus] + UDP [Golgi apparatus] | several | - | B4GALT6 | -